Path2Models BMID000000142599: Vitamin B6 metabolism
Organism: Gluconacetobacter diazotrophicus (strain ATCC 49037 / DSM 5601 / PAl5)
15 reactions and 10 genes.
The model assigns no subsystems; reactions are grouped by the KEGG pathway of their KEGG reaction, so a group may be only a fragment of its pathway. Arrows are two-way because the pipeline did not curate directions.

- H2O + pyridoxamine 5'-phosphate(1-) + dioxygen <=> NH4(+) + pyridoxal 5'-phosphate + hydrogen peroxide in the intracellular. Pyridoxamine-5'-phosphate:oxygen oxidoreductase (deaminating) (EC 1.4.3.5), encoded by pdxH [Gdia_3130] or MetaCyc_GJPS_3291_MONOMER.
- H2O + dioxygen + pyridoxaminium(1+) <=> NH4(+) + hydrogen peroxide + pyridoxal in the intracellular. Pyridoxamine:oxygen oxidoreductase (deaminating) (EC 1.4.3.5), encoded by pdxH [Gdia_3130].
- dioxygen + pyridoxine <=> hydrogen peroxide + pyridoxal in the intracellular. Pyridoxine:oxygen oxidoreductase (deaminating) (EC 1.1.3.12, 1.4.3.5), encoded by pdxH [Gdia_3130].
- H(+) + pyridoxal + NADPH <=> pyridoxine + NADP(+) in the intracellular. Pyridoxine:NADP+ 4-oxidoreductase (EC 1.1.1.65), encoded by pdxH [Gdia_3130].
- H(+) + pyridoxine 5'-phosphate(2-) + ADP <=> ATP + pyridoxine in the intracellular. ATP:pyridoxine 5'-phosphotransferase (EC 2.7.1.-, 2.7.1.35), no gene assigned.
- H(+) + pyridoxal 5'-phosphate + ADP <=> ATP + pyridoxal in the intracellular. ATP:pyridoxal 5'-phosphotransferase (EC 2.7.1.35), no gene assigned.
- dioxygen + pyridoxine 5'-phosphate(2-) <=> pyridoxal 5'-phosphate + hydrogen peroxide in the intracellular. Pyridoxine 5-phosphate:oxygen oxidoreductase (EC 1.4.3.5), encoded by pdxH [Gdia_3130] or MetaCyc_GJPS_3291_MONOMER.
- H(+) + 2 H2O + pyridoxine 5'-phosphate(2-) + phosphate <=> 3-ammonio-2-oxopropyl phosphate(1-) + 1-deoxy-D-xylulose 5-phosphate(2-) in the intracellular. pyridoxine 5'-phosphate synthase (EC 2.6.99.2), encoded by GDIA_RS10285 [Gdia_2041] or MetaCyc_GJPS_1357_MONOMER.
- 2 H(+) + (2S)-2-amino-3-oxo-4-(phosphonatooxy)butanoate <=> 3-ammonio-2-oxopropyl phosphate(1-) + CO(2) in the intracellular. R07406 (EC 1.1.1.262), no gene assigned.
- H(+) + pyridoxamine 5'-phosphate(1-) + ADP <=> ATP + pyridoxaminium(1+) in the intracellular. ATP:pyridoxal 5'-phosphotransferase (EC 2.7.1.35), no gene assigned.
- H2O + 4-(phosphonooxy)-L-threonine <=> 4-hydroxy-L-threonine + phosphate in the intracellular. O-Phospho-4-hydroxy-L-threonine phospho-lyase (adding water) (EC 4.2.3.1), encoded by thrC [Gdia_0308].
- 2 H(+) + NADH(2-) + (2S)-2-amino-3-oxo-4-(phosphonatooxy)butanoate <=> 4-(phosphonooxy)-L-threonine + NAD(+) in the intracellular. NAD-dependent threonine 4-phosphate dehydrogenase (EC 1.1.1.262), encoded by pdxA [Gdia_2040] or pdxA [Gdia_2286].
- H(+) + NADH(2-) + (R)-3-hydroxy-2-oxo-4-(phosphonatoooxy)butanoate <=> 4-O-phosphonato-D-erythronate(3-) + NAD(+) in the intracellular. 4-phospho-D-erythronate:NAD+ 2-oxidoreductase (EC 1.1.1.290), encoded by MetaCyc_GJPS_1910_MONOMER.
- H2O + D-erythrose 4-phosphate(2-) + NAD(+) <=> 2 H(+) + NADH(2-) + 4-O-phosphonato-D-erythronate(3-) in the intracellular. D-erythrose 4-phosphate:NAD+ oxidoreductase (EC 1.2.1.72), encoded by MetaCyc_GJPS_2342_MONOMER.
- 2-oxoglutarate + 4-(phosphonooxy)-L-threonine <=> (R)-3-hydroxy-2-oxo-4-(phosphonatoooxy)butanoate + L-glutamate in the intracellular. O-Phospho-4-hydroxy-L-threonine:2-oxoglutarate aminotransferase (EC 2.6.1.52), encoded by GDIA_RS02405 [Gdia_0477] or MetaCyc_GJPS_2296_MONOMER.